GDP-mannose biosynthesis in an organism or community that the file does not name
Subsystem of GCA_036503815.1 (dienerlab/2026_strain_course), a genome-scale metabolic model of an organism or community that the file does not name. It holds 8 reactions and 7 genes.

reaction | equation | compartment | EC | gene rule | PMID
D-glucose-6-phosphate aldose-ketose-isomerase | D-glucose-6-phosphate <=> D-fructose-6-phosphate | cytosol | 5.3.1.9 | AP027764_1_4239 or AP027764_1_940 | -
D-mannose-6-phosphate aldose-ketose-isomerase | D-mannose-6-phosphate <=> D-fructose-6-phosphate | cytosol | 5.3.1.8 | AP027764_1_1754 or AP027764_1_1771 or AP027764_1_2262 | -
beta-D-Glucose 6-phosphate ketol-isomerase | beta-D-Glucose 6-phosphate <=> D-fructose-6-phosphate | cytosol | 5.3.1.9 | AP027764_1_4239 or AP027764_1_940 | -
D-Mannose 6-phosphate 1,6-phosphomutase | D-mannose-6-phosphate <=> D-Mannose1-phosphate | cytosol | 5.4.2.8 | AP027764_1_1757 or AP027764_1_1772 | -
GTP:alpha-D-mannose-1-phosphate guanylyltransferase | GTP + D-Mannose1-phosphate => PPi + GDP-mannose | cytosol | 2.7.7.13 | AP027764_1_1754 or AP027764_1_1771 | -
alpha-D-Glucose 6-phosphate ketol-isomerase | D-glucose-6-phosphate <=> beta-D-Glucose 6-phosphate | cytosol | 5.3.1.9 | AP027764_1_4239 or AP027764_1_940 | -
D-mannose-6-phosphate aldose-ketose-isomerase | D-mannose-6-phosphate <=> 6-O-phosphonato-beta-D-fructofuranose | cytosol | 5.3.1.8 | AP027764_1_1754 or AP027764_1_1771 or AP027764_1_2262 | -
alpha-D-Glucose 6-phosphate ketol-isomerase | 6-O-phosphonato-alpha-D-glucopyranose <=> 6-O-phosphonato-beta-D-fructofuranose | cytosol | 5.3.1.9 | AP027764_1_4239 or AP027764_1_940 | -

Genes: AP027764_1_4239, AP027764_1_940, AP027764_1_1754, AP027764_1_1771, AP027764_1_2262, AP027764_1_1757, AP027764_1_1772